PnecC-FNE-F8_SEED_model (celawson87/reverseEcology): D-Glutamine and D-glutamate metabolism
Organism: an organism or community that the file does not name
3 reactions and 3 genes.
The model file names no subsystems; reactions are grouped by the subsystem or pathway that their identifiers have in BiGG, VMH, KEGG or MetaCyc, so a group may be only a fragment of its pathway.

- L-Glutamate <=> D-Glutamate in the cytosol_0. L-Glutamate racemase (EC 5.1.1.3), encoded by PnecC-FNE-F8_CDS_3822.
- UDP-N-acetylmuramoyl-L-alanine + D-Glutamate + ATP => H+ + Phosphate + UDP-N-acetylmuramoyl-L-alanyl-D-glutamate + ADP in the cytosol_0. UDP-N-acetylmuramoyl-L-alanine:D-glutamate ligase(ADP-forming) (EC 6.3.2.9), encoded by PnecC-FNE-F8_CDS_3048.
- UDP-MurNAc + ATP + L-Alanine => UDP-N-acetylmuramoyl-L-alanine + H+ + Phosphate + ADP in the cytosol_0. UDP-N-acetylmuramate:L-alanine ligase (ADP-forming) (EC 6.3.2.8), encoded by PnecC-FNE-F8_CDS_3045.

Genes: PnecC-FNE-F8_CDS_3822, PnecC-FNE-F8_CDS_3045, PnecC-FNE-F8_CDS_3048